A KEGG organism pathway
Organism: Enterococcus durans (Prokaryotes > Bacteria > Bacilli > Enterococcus)
The steps and any description are KEGG's general ones. This genome's genes are matched to them by orthology.
Only part of this genome's gene assignments is listed here.

Reaction sequence 1:
1. Pyruvate + Thiamin diphosphate => 2-(alpha-Hydroxyethyl)thiamine diphosphate. Pyruvate + Thiamin diphosphate <=> 2-(alpha-Hydroxyethyl)thiamine diphosphate + CO2 (R00014, EC 1.2.4.1, 2.2.1.6). Catalysed by pyruvate dehydrogenase E1 component subunit beta: LIU_07060; acetolactate synthase I/II/III large subunit: LIU_10200.
2. 2-(alpha-Hydroxyethyl)thiamine diphosphate + Enzyme N6-(lipoyl)lysine <=> [Dihydrolipoyllysine-residue acetyltransferase] S-acetyldihydrolipoyllysine + Thiamin diphosphate (R03270, EC 1.2.4.1). Catalysed by pyruvate dehydrogenase E1 component subunit beta: LIU_07060.
3. [Dihydrolipoyllysine-residue acetyltransferase] S-acetyldihydrolipoyllysine => Acetyl-CoA + Enzyme N6-(dihydrolipoyl)lysine. Acetyl-CoA + Enzyme N6-(dihydrolipoyl)lysine <=> CoA + [Dihydrolipoyllysine-residue acetyltransferase] S-acetyldihydrolipoyllysine (R02569, EC 2.3.1.12). Catalysed by pyruvate dehydrogenase E2 component (dihydrolipoyllysine-residue acetyltransferase): LIU_07065.
  Alternative to steps 1-3: Pyruvate => Acetyl-CoA. Pyruvate + CoA + NAD+ <=> Acetyl-CoA + CO2 + NADH + H+ (R00209, EC 1.2.1.104). Catalysed by pyruvate dehydrogenase E1 component subunit beta: LIU_07060; dihydrolipoyl dehydrogenase: LIU_07070; pyruvate dehydrogenase E2 component (dihydrolipoyllysine-residue acetyltransferase): LIU_07065. Alternatively: 2 Reduced ferredoxin + Acetyl-CoA + CO2 + 2 H+ <=> 2 Oxidized ferredoxin + Pyruvate + CoA (R01196, EC 1.2.7.1). Catalysed by pyruvate-ferredoxin/flavodoxin oxidoreductase: LIU_09505. Alternatively: Pyruvate + CoA + Oxidized flavodoxin <=> Acetyl-CoA + CO2 + Reduced flavodoxin (R10866, EC 1.2.8.1). Catalysed by pyruvate-ferredoxin/flavodoxin oxidoreductase: LIU_09505.
4. Enzyme N6-(dihydrolipoyl)lysine => Enzyme N6-(lipoyl)lysine. Enzyme N6-(dihydrolipoyl)lysine + NAD+ <=> Enzyme N6-(lipoyl)lysine + NADH + H+ (R07618, EC 1.8.1.4). Catalysed by dihydrolipoyl dehydrogenase: LIU_07070.

Further reactions:
  Pyruvate => (S)-2-Acetolactate. (S)-2-Acetolactate + CO2 <=> 2 Pyruvate (R00226, EC 2.2.1.6). Catalysed by acetolactate synthase I/II/III large subunit: LIU_10200.
  3-Methyl-2-oxobutanoic acid <=> L-Valine. L-Valine + 2-Oxoglutarate <=> 3-Methyl-2-oxobutanoic acid + L-Glutamate (R01214, EC 2.6.1.42). Catalysed by branched-chain amino acid aminotransferase: LIU_07460.
  2-Oxobutanoate => (S)-2-Aceto-2-hydroxybutanoate. Pyruvate + 2-Oxobutanoate <=> (S)-2-Aceto-2-hydroxybutanoate + CO2 (R08648, EC 2.2.1.6). Catalysed by acetolactate synthase I/II/III large subunit: LIU_10200.
  (S)-3-Methyl-2-oxopentanoic acid <=> L-Isoleucine. L-Isoleucine + 2-Oxoglutarate <=> (S)-3-Methyl-2-oxopentanoic acid + L-Glutamate (R02199, EC 2.6.1.42). Catalysed by branched-chain amino acid aminotransferase: LIU_07460.
  L-Aspartate => 4-Phospho-L-aspartate. ATP + L-Aspartate <=> ADP + 4-Phospho-L-aspartate (R00480, EC 2.7.2.4). Catalysed by aspartate kinase: LIU_13005.
  4-Phospho-L-aspartate => L-Aspartate 4-semialdehyde. L-Aspartate 4-semialdehyde + Orthophosphate + NADP+ <=> 4-Phospho-L-aspartate + NADPH + H+ (R02291, EC 1.2.1.11). Catalysed by aspartate-semialdehyde dehydrogenase: LIU_13010.
  2-Oxoglutarate <=> L-Glutamate. L-Alanine + 2-Oxoglutarate <=> Pyruvate + L-Glutamate (R00258, EC 2.6.1.2). Catalysed by alanine-synthesizing transaminase: LIU_06830.
  2-Oxoglutarate => Succinyl-CoA. 2-Oxoglutarate + CoA + NAD+ <=> Succinyl-CoA + CO2 + NADH + H+ (R08549, EC 1.2.1.105). Catalysed by dihydrolipoyl dehydrogenase: LIU_07070.
  2-Oxoadipate => Glutaryl-CoA. 2-Oxoadipate + CoA + NAD+ <=> Glutaryl-CoA + CO2 + NADH + H+ (R01933, EC 1.2.1.-). Catalysed by dihydrolipoyl dehydrogenase: LIU_07070.
  3-Methyl-2-oxobutanoic acid => 2-Methylpropanoyl-CoA. 3-Methyl-2-oxobutanoic acid + CoA + NAD+ <=> 2-Methylpropanoyl-CoA + CO2 + NADH + H+ (R01210, EC 1.2.1.25). Catalysed by dihydrolipoyl dehydrogenase: LIU_07070.
  2-Oxobutanoate <=> (S)-2-Aminobutanoate. (S)-2-Aminobutanoate + 2-Oxoglutarate <=> 2-Oxobutanoate + L-Glutamate (R10991, EC 2.6.1.42). Catalysed by branched-chain amino acid aminotransferase: LIU_07460.
  (S)-3-Methyl-2-oxopentanoic acid => (S)-2-Methylbutanoyl-CoA. (S)-3-Methyl-2-oxopentanoic acid + CoA + NAD+ <=> (S)-2-Methylbutanoyl-CoA + CO2 + NADH + H+ (R03171, EC 1.2.1.25). Catalysed by dihydrolipoyl dehydrogenase: LIU_07070.
  4-Methyl-2-oxopentanoate <=> L-Leucine. L-Leucine + 2-Oxoglutarate <=> 4-Methyl-2-oxopentanoate + L-Glutamate (R01090, EC 2.6.1.42). Catalysed by branched-chain amino acid aminotransferase: LIU_07460.
  4-Methyl-2-oxopentanoate => 3-Methylbutanoyl-CoA. 4-Methyl-2-oxopentanoate + CoA + NAD+ <=> 3-Methylbutanoyl-CoA + CO2 + NADH + H+ (R01651, EC 1.2.1.25). Catalysed by dihydrolipoyl dehydrogenase: LIU_07070.
  Links 2-Oxo-5-methylthiopentanoic acid and Homomethionine. 2-Oxo-5-methylthiopentanoic acid + L-Amino acid <=> Homomethionine + 2-Oxo acid (R08622, EC 2.6.1.-). Catalysed by branched-chain amino acid aminotransferase: LIU_07460.
  Links 2-Oxo-6-methylthiohexanoic acid and Dihomomethionine. 2-Oxo-6-methylthiohexanoic acid + L-Amino acid <=> Dihomomethionine + 2-Oxo acid (R08626, EC 2.6.1.-). Catalysed by branched-chain amino acid aminotransferase: LIU_07460.

The pathway described above: 2-Oxocarboxylic acid metabolism - Enterococcus durans
KEGG pathway edu01210
Class: Pathway map

2-Oxocarboxylic acids, also called 2-oxo acids and alpha-keto acids, are the most elementary set of metabolites that includes pyruvate (2-oxopropanoate), 2-oxobutanoate, oxaloacetate (2-oxosuccinate) and 2-oxoglutarate. This diagram illustrates the architecture of chain extension and modification reaction modules for 2-oxocarboxylic acids. The chain extension module RM001 is a tricarboxylic pathway where acetyl-CoA derived carbon is used to extend the chain length by one. The chain modification modules RM002 (including RM032) and RM033, together with a reductive amination step (RC00006 or RC00036), generate basic and branched-chain amino acids, respectively. The modification module RM030 is used in the biosynthesis of glucosinolates, a class of plant secondary metabolites, for conversion to oxime followed by addition of thio-glucose moiety. Furthermore, the chain extension from 2-oxoadipate to 2-oxosuberate is followed by coenzyme B biosynthesis in methonogenic archaea.

Modules complete in this genome:
  Pyruvate oxidation, pyruvate => acetyl-CoA (M00307)
